Methionine and cysteine metabolism in Staphylococcus capitis CR0101
Subsystem of AGORA2 Staphylococcus capitis CR0101, a genome-scale metabolic model of Staphylococcus capitis CR0101, version 2.01. It holds 22 reactions and 20 genes.

- 5 Methyltetrahydropteroyltri L glutamate + S-Adenosyl-L-homocysteine + proton ⇌ S-Adenosyl-L-methionine + Tetrahydropteroyltri L glutamate in the cytosol. Methyltransferase (EC 2.1.1.-), encoded by g.209242.CDS.646. MetaNetX MNXR29256.
- S-Adenosyl-L-homocysteine + Water ⇌ Adenosine + L-homocysteine in the cytosol. Adenosylhomocysteinase (EC 3.3.1.1), encoded by g.209242.CDS.1202. MetaNetX MNXR578.
- L-homocysteine + L-serine → L-cystathionine + Water in the cytosol. Cystathionine Beta-Synthase (EC 4.2.1.22), encoded by g.209242.CDS.784 or g.209242.CDS.784. Rhea 10115; KEGG R01290; MetaNetX MNXR97019.
- L-cystathionine + Water → 2-Oxobutanoate + L-cysteine + Ammonium in the cytosol. Cystathionine G-Lyase (EC 4.4.1.1), encoded by g.209242.CDS.95. Rhea 14008; KEGG R01001; MetaNetX MNXR97012.
- Water + O-Succinyl-L-homoserine ⇌ 2-Oxobutanoate + proton + Ammonium + Succinate in the cytosol. O-succinylhomoserine lyase (elimination), reversible (EC 4.2.99.9), encoded by g.209242.CDS.135. MetaNetX MNXR84197.
- L-cysteine + O-Succinyl-L-homoserine ⇌ L-cystathionine + proton + Succinate in the cytosol. O-succinylhomoserine lyase reversible (EC 4.2.99.9), encoded by g.209242.CDS.135. MetaNetX MNXR15065.
- L-cystathionine + Water → L-homocysteine + Ammonium + Pyruvate in the cytosol. cystathionine b-lyase (EC 4.4.1.8), encoded by g.209242.CDS.399. MetaNetX MNXR93712.
- 5 Methyltetrahydropteroyltri L glutamate + L-homocysteine → L-methionine + Tetrahydropteroyltri L glutamate in the cytosol. 5 methyltetrahydropteroyltriglutamate homocysteine S methyltransferase (EC 2.1.1.14), encoded by g.209242.CDS.646. MetaNetX MNXR7613.
- ATP + Water + L-methionine → S-Adenosyl-L-methionine + hydrogenphosphate + Diphosphate in the cytosol. Methionine Adenosyltransferase (EC 2.5.1.6), encoded by g.209242.CDS.894. Rhea 21083; KEGG R00177; MetaNetX MNXR101407.
- L-Methionine Sulfoxide + Reduced thioredoxin ⇌ Water + L-methionine + Oxidized thioredoxin in the cytosol. L-methionine-S-oxide reductase, reversible (EC 1.8.4.13, 1.8.4.14), encoded by g.209242.CDS.1833 or g.209242.CDS.68 or g.209242.CDS.364. MetaNetX MNXR83306.
- O-Acetyl-L-serine + Reduced thioredoxin + thiosulfate(2-) ⇌ Acetate + L-cysteine + proton + Sulfite + Oxidized thioredoxin in the cytosol. cysteine synthase (Thiosulfate) (EC 2.5.1.47), encoded by g.209242.CDS.1213. MetaNetX MNXR82091.
- L-cysteine + Water → Hydrogen sulfide + Ammonium + Pyruvate in the cytosol. Cysteine Desulfhydrase (EC 4.4.1.1), encoded by g.209242.CDS.95 or g.209242.CDS.399. MetaNetX MNXR82085.
- O-Acetyl-L-serine + Hydrogen sulfide → Acetate + L-cysteine + proton in the cytosol. cysteine synthase (EC 2.5.1.47), encoded by g.209242.CDS.1213. MetaNetX MNXR30965.
- O-Acetyl-L-homoserine + L-cysteine → Acetate + L-cystathionine + proton in the cytosol. O-Acetyl-L-homoserine succinate-lyase (adding cysteine) (EC 2.5.1.48), encoded by g.209242.CDS.135. MetaNetX MNXR79604.
- S-Adenosyl-L-homocysteine + Water ⇌ Adenine + S-Ribosyl-L-homocysteine in the cytosol. S-adenosylhomocysteine nucleosidase reversible (EC 3.2.2.9), encoded by g.209242.CDS.407 and g.209242.CDS.407. MetaNetX MNXR579.
- S-Ribosyl-L-homocysteine → 4,5-dihydroxy-2,3-pentanedione + L-homocysteine in the cytosol. S-ribosylhomocysteine cleavage enzyme (EC 4.4.1.21), encoded by g.209242.CDS.2209. MetaNetX MNXR4623.
- Acetyl-CoA + L-homoserine ⇌ O-Acetyl-L-homoserine + Coenzyme A in the cytosol. homoserine O-trans-acetylase (EC 2.3.1.31), encoded by g.209242.CDS.992. MetaNetX MNXR3046.
- 3-Mercaptolactate + Nicotinamide adenine dinucleotide ⇌ proton + 3-mercaptopyruvate + Nicotinamide adenine dinucleotide - reduced in the cytosol. 3-Mercaptolactate:NAD+ Oxidoreductase (EC 1.1.1.27), encoded by g.209242.CDS.1438. MetaNetX MNXR69411.
- hydrogen cyanide + 3-mercaptopyruvate → proton + Pyruvate + thiocyanate in the cytosol. 3-Mercaptopyruvate Sulfurtransferase (EC 2.8.1.2), encoded by g.209242.CDS.1207. KEGG R03106; MetaNetX MNXR101422.
- Phosphoadenosine phosphosulfate + Reduced thioredoxin → 2 proton + adenosine 3,5-bismonophosphate(4-) + Sulfite + Oxidized thioredoxin in the cytosol. RE3009C, encoded by g.209242.CDS.1463 and g.209242.CDS.1463. MetaNetX MNXR83571.
- Acetyl-CoA + L-serine → O-Acetyl-L-serine + Coenzyme A in the cytosol. Serine acetyltransferase (EC 2.3.1.30), encoded by g.209242.CDS.1292. MetaNetX MNXR4808.
- L-serine → Ammonium + Pyruvate in the cytosol. L-Serine Ammonia-Lyase Ec:4.3.1.17, encoded by g.209242.CDS.1934 and g.209242.CDS.1975. MetaNetX MNXR84190.

Genes: g.209242.CDS.646, g.209242.CDS.1202, g.209242.CDS.407, g.209242.CDS.95, g.209242.CDS.399, g.209242.CDS.1213, g.209242.CDS.784, g.209242.CDS.992, g.209242.CDS.1438, g.209242.CDS.1207, g.209242.CDS.894, g.209242.CDS.135, g.209242.CDS.1833, g.209242.CDS.68, g.209242.CDS.364, g.209242.CDS.1463, g.209242.CDS.2209, g.209242.CDS.1292, g.209242.CDS.1934, g.209242.CDS.1975